One subsystem of Lactobacillus plantarum strain Nizo1840 (Tjmoutinho/Lactobacillus), a genome-scale metabolic model of Lactiplantibacillus plantarum: 42 reactions and 39 genes.
The model file names no subsystems; reactions are grouped by the subsystem or pathway that their identifiers have in BiGG, VMH, KEGG or MetaCyc, so a group may be only a fragment of its pathway.

reaction | equation | compartment | EC | gene rule | PMID
ATP:CMP phosphotransferase | ATP + CMP + H+ <-> ADP + CDP | cytosol | 2.7.4.14, 2.7.4.25 | 1590_._230_._peg_._160 | -
2'-Deoxycytidine diphosphate:oxidized-thioredoxin 2'-oxidoreductase | CDP + trdrd -> H2O + dCDP + trdox | cytosol | 1.17.4.1 | 1590_._230_._peg_._3185 and 1590_._230_._peg_._453 and 1590_._230_._peg_._454 | -
ATP:dCDP phosphotransferase | ATP + dCDP <-> ADP + dCTP | cytosol | 2.7.4.6 | 1590_._230_._peg_._3236 | -
ATP:dCMP phosphotransferase | ATP + H+ + dCMP <-> ADP + dCDP | cytosol | 2.7.4.14, 2.7.4.25 | 1590_._230_._peg_._160 | -
NADPH:oxidized-thioredoxin oxidoreductase | NADPH + H+ + trdox <-> NADP + trdrd | cytosol | 1.6.4.5, 1.8.1.9 | 1590_._230_._peg_._1604 or 1590_._230_._peg_._769 | -
2'-Deoxyuridine 5'-triphosphate:oxydized-thioredoxin 2'-oxidoreductase | CTP + trdrd -> H2O + dCTP + trdox | cytosol | 1.17.4.2 | 1590_._230_._peg_._2770 | -
2'-Deoxyuridine 5'-triphosphate:oxydized-thioredoxin 2'-oxidoreductase | UTP + trdrd -> H2O + dUTP + trdox | cytosol | 1.17.4.2 | 1590_._230_._peg_._2770 | -
ATP:dUDP phosphotransferase | ATP + dUDP <-> ADP + dUTP | cytosol | 2.7.4.6 | 1590_._230_._peg_._3236 | -
dUTP nucleotidohydrolase | H2O + dUTP -> PPi + 2 H+ + dUMP | cytosol | 3.6.1.19, 3.6.1.23 | 1590_._230_._peg_._265 or 1590_._230_._peg_._789 | -
ATP:deoxyuridine 5'-phosphotransferase | ATP + Deoxyuridine <-> ADP + H+ + dUMP | cytosol | 2.7.1.21 | 1590_._230_._peg_._1317 | -
ATP:dUMP phosphotransferase | ATP + H+ + dUMP <-> ADP + dUDP | cytosol | 2.7.4.4, 2.7.4.9 | 1590_._230_._peg_._1069 | -
5,10-Methylenetetrahydrofolate:dUMP C-methyltransferase | 5-10-Methylenetetrahydrofolate + dUMP -> dTMP + Dihydrofolate | cytosol | 2.1.1.45 | 1590_._230_._peg_._150 | -
ATP:thymidine 5'-phosphotransferase | ATP + Thymidine <-> ADP + H+ + dTMP | cytosol | 2.7.1.21 | 1590_._230_._peg_._1317 | -
ATP:dTMP phosphotransferase | ATP + H+ + dTMP <-> ADP + dTDP | cytosol | 2.7.4.12, 2.7.4.13, 2.7.4.9 | 1590_._230_._peg_._463 | -
ATP:dTDP phosphotransferase | ATP + dTDP <-> ADP + TTP | cytosol | 2.7.4.6 | 1590_._230_._peg_._3236 | -
2'-Deoxyuridine 5'-diphosphate:oxidized-thioredoxin 2'-oxidoreductase | UDP + trdrd -> H2O + dUDP + trdox | cytosol | 1.17.4.1 | 1590_._230_._peg_._3185 and 1590_._230_._peg_._453 and 1590_._230_._peg_._454 | -
ATP:CDP phosphotransferase | ATP + CDP <-> ADP + CTP | cytosol | 2.7.4.6 | 1590_._230_._peg_._3236 | -
UTP:ammonia ligase(ADP-forming) | ATP + NH3 + UTP <-> ADP + Phosphate + CTP + 2 H+ | cytosol | 6.3.4.2 | 1590_._230_._peg_._2574 or 1590_._230_._peg_._1617 | -
dCMP aminohydrolase | H2O + H+ + dCMP -> NH3 + dUMP | cytosol | 3.5.4.12 | 1590_._230_._peg_._2499 | -
Orotidine-5'-phosphate:diphosphate phospho-alpha-D-ribosyl-transferase | PRPP + Orotate -> PPi + H+ + Orotidylic acid | cytosol | 2.4.2.10 | 1590_._230_._peg_._1523 or 1590_._230_._peg_._1715 | -
orotidine-5'-phosphate carboxy-lyase (UMP-forming) | H+ + Orotidylic acid -> CO2 + UMP | cytosol | 4.1.1.23 | 1590_._230_._peg_._1522 | -
GTP:uridine 5'-phosphotransferase | GTP + Uridine <-> GDP + H+ + UMP | cytosol | 2.7.1.48 | 1590_._230_._peg_._1023 | -
ATP:UMP phosphotransferase | ATP + H+ + UMP <-> ADP + UDP | cytosol | 2.7.4.14, 2.7.4.22, 2.7.4.4 | 1590_._230_._peg_._2069 or 1590_._230_._peg_._1069 | -
ATP:uridine 5'-phosphotransferase | ATP + Uridine <-> ADP + H+ + UMP | cytosol | 2.7.1.48 | 1590_._230_._peg_._1023 | -
ITP:uridine 5'-phosphotransferase | ITP + Uridine <-> H+ + IDP + UMP | cytosol | 2.7.1.48 | 1590_._230_._peg_._1023 | -
ITP:cytidine 5'-phosphotransferase | ITP + Cytidine <-> CMP + H+ + IDP | cytosol | 2.7.1.48 | 1590_._230_._peg_._160 | -
(S)-Dihydroorotate amidohydrolase | H2O + S-Dihydroorotate <-> H+ + N-Carbamoyl-L-aspartate | cytosol | 3.5.2.3 | 1590_._230_._peg_._1518 | -
GTP:cytidine 5'-phosphotransferase | GTP + Cytidine <-> GDP + CMP + H+ | cytosol | 2.7.1.-, 2.7.1.48 | 1590_._230_._peg_._1023 | -
2',3'-Cyclic CMP 3'-nucleotidohydrolase | H2O + 2',3'-Cyclic CMP -> H+ + 3'-CMP | cytosol | 3.1.4.16 | 1590_._230_._peg_._795 | -
5,6-Dihydrouracil:NAD+ oxidoreductase | NAD + Hydrouracil <-> NADH + H+ + Uracil | cytosol | 1.3.1.1 | 1590_._230_._peg_._962 | -
uracil hydro-lyase (adding D-ribose 5-phosphate;pseudouridine-5'-phosphate-forming) | Uracil + ribose-5-phosphate -> H2O + Pseudouridine 5'-phosphate | cytosol | 3.2.-.-, 4.2.1.70 | 1590_._230_._peg_._1350 and 1590_._230_._peg_._165 and 1590_._230_._peg_._74 | -
UMP:diphosphate phospho-alpha-D-ribosyltransferase | Uracil + PRPP -> PPi + H+ + UMP | cytosol | 2.4.2.9 | (1590_._230_._peg_._1516 or 1590_._230_._peg_._75) and 1590_._230_._peg_._1312 | -
2',3'-Cyclic UMP 3'-nucleotidohydrolase | H2O + 2',3'-Cyclic UMP -> H+ + 3'-UMP | cytosol | 3.1.4.16 | 1590_._230_._peg_._795 | -
hydrogen-carbonate:L-glutamine amido-ligase (ADP-forming, carbamate-phosphorylating) | H2O + 2 ATP + L-Glutamine + H2CO3 -> 2 ADP + Phosphate + L-Glutamate + 2 H+ + Carbamoylphosphate | cytosol | 6.3.5.5 | (1590_._230_._peg_._1519 or 1590_._230_._peg_._675 or 1590_._230_._peg_._76) and (1590_._230_._peg_._1520 or 1590_._230_._peg_._676 or 1590_._230_._peg_._77) | -
Carbamoyl-phosphate:L-aspartate carbamoyltransferase | L-Aspartate + Carbamoylphosphate -> Phosphate + H+ + N-Carbamoyl-L-aspartate | cytosol | 2.1.3.2 | 1590_._230_._peg_._1517 | -
ATP:cytidine 5'-phosphotransferase | ATP + Cytidine <-> ADP + CMP + H+ | cytosol | 2.7.1.-, 2.7.1.213, 2.7.1.48 | 1590_._230_._peg_._1023 | -
Deoxycytidine aminohydrolase | H2O + H+ + Deoxycytidine -> NH3 + Deoxyuridine | cytosol | 3.5.4.14, 3.5.4.5 | 1590_._230_._peg_._1057 | -
Cytidine aminohydrolase | H2O + H+ + Cytidine -> NH3 + Uridine | cytosol | 3.5.4.5 | 1590_._230_._peg_._1057 | -
5,6-Dihydrothymine:NAD+ oxidoreductase | NAD + Dihydrothymine <-> NADH + H+ + Thymine | cytosol | 1.3.1.1 | 1590_._230_._peg_._962 | -
ATP:UDP phosphotransferase | ATP + UDP <-> ADP + UTP | cytosol | 2.7.4.6 | 1590_._230_._peg_._3236 | -
UTP:L-glutamine amido-ligase (ADP-forming) | H2O + ATP + L-Glutamine + UTP -> ADP + Phosphate + L-Glutamate + CTP + 2 H+ | cytosol | 6.3.4.2 | 1590_._230_._peg_._2574 or 1590_._230_._peg_._1617 | -
UTP:cytidine 5'-phosphotransferase | UTP + Cytidine <-> UDP + CMP + H+ | cytosol | 2.7.1.48 | 1590_._230_._peg_._1023 | -

Subsystem: Pyrimidine metabolism